AGORA2 Salmonella enterica subsp enterica serovar Typhimurium str STm3: Starch and sucrose metabolism
Organism: Salmonella enterica subsp enterica serovar Typhimurium str STm3
24 reactions and 26 genes.

1. Amylomaltase (maltotriose) (AMALT1), EC 2.4.1.25
   Maltose + maltotriose => D-glucose + Maltotetraose  (cytosol)
   Genes: B573_RS42410

2. beta-glucosidase (methyl-alpha-D-glucoside) (MADGBG), EC 3.2.1.21
   Water + alpha-Methyl-D-glucoside <=> D-glucose + methanol  (cytosol)
   Genes: B573_RS41160 or WP_000871560.1

3. beta-glucosidase (MBDGBG), EC 3.2.1.21
   Water + beta-Methylglucoside <=> D-glucose + methanol  (cytosol)
   Genes: B573_RS41160 or WP_000871560.1

4. Sucrose:sucrose 1F-beta-D-fructosyltransferase (S1FBFRCTSLT)
   2 Sucrose <=> 1F-beta-D-Fructosylsucrose + D-glucose  (cytosol)
   Genes: B573_RS29030 or WP_000191399.1

5. Amylomaltase (maltotetraose) (AMALT2), EC 2.4.1.25
   Maltose + Maltotetraose => D-glucose + maltopentaose  (cytosol)
   Genes: B573_RS42410

6. Amylomaltase (maltopentaose) (AMALT3), EC 2.4.1.25
   Maltose + maltopentaose => D-glucose + Maltohexaose  (cytosol)
   Genes: B573_RS42410

7. Amylomaltase (maltohexaose) (AMALT4), EC 2.4.1.25
   Maltose + Maltohexaose => D-glucose + maltoheptaose  (cytosol)
   Genes: B573_RS42410

8. Maltodextrin phosphorylase (maltoheptaose) (MLTP3), EC 2.4.1.1
   maltoheptaose + hydrogenphosphate <=> D-Glucose 1-phosphate + Maltohexaose  (cytosol)
   Genes: B573_RS42405 or WP_000082246.1

9. 3 phospho D glyceroyl phosphate alpha D glucose 1 phosphate 6 phosphotransferase (G16BPS)
   3-Phospho-D-glyceroyl phosphate + D-Glucose 1-phosphate <=> 3-Phospho-D-glycerate + Alpha-D-Glucose 1,6-bisphosphate  (cytosol)
   Genes: B573_RS33385

10. Glucose-1-phosphate cytidylyltransferase (EC 2.7.7.33) (G1PCT)
   CTP + D-Glucose 1-phosphate + proton <=> CDPglucose + Diphosphate  (cytosol)
   Genes: B573_RS40045 or WP_000648784.1

11. Maltodextrin phosphorylase (maltopentaose) (MLTP1), EC 2.4.1.1
   maltopentaose + hydrogenphosphate <=> D-Glucose 1-phosphate + Maltotetraose  (cytosol)
   Genes: WP_000082246.1 or B573_RS42405

12. Maltodextrin phosphorylase (maltohexaose) (MLTP2), EC 2.4.1.1
   Maltohexaose + hydrogenphosphate <=> D-Glucose 1-phosphate + maltopentaose  (cytosol)
   Genes: WP_000082246.1 or B573_RS42405

13. 1,4-beta-D-Glucan glucohydrolase (BGLA), EC 3.2.1.21
   cellobiose + Water => 2 D-glucose  (cytosol)
   Genes: B573_RS41160 or WP_000871560.1

14. beta-glucoside kinase, cellobiose kinase (CELLBK)
   ATP + cellobiose => 6-Phospho-beta-D-glucosyl-(1,4)-D-glucose + ADP + proton  (cytosol)
   Genes: WP_001257342.1 or B573_RS43365

15. glycogen synthase (ADPGlc) (GLCS1), EC 2.4.1.21
   ADP alpha-D-glucoside(2-) => ADP + Glycogen + proton  (cytosol)
   Genes: B573_RS42310

16. glycogen phosphorylase (GLCP)
   Glycogen + hydrogenphosphate => D-Glucose 1-phosphate  (cytosol)
   Genes: (WP_000082246.1 or B573_RS42405) or (B573_RS42315 or WP_000993428.1)

17. Alpha-Glucosidase (MALT), EC 3.2.1.20
   Water + Maltose => 2 D-glucose  (cytosol)
   Genes: WP_001087041.1 or B573_RS29430

18. maltose-6-phosphate hydrolase (MALT6PH), EC 3.2.1.122
   Water + Maltose 6-phosphate => D-Glucose 6-phosphate + D-glucose  (cytosol)

19. alpha,alpha-trehalose-phosphate synthase (UDP-forming) (TRE6PS), EC 2.4.1.15
   D-Glucose 6-phosphate + UDPglucose => proton + alpha,alpha-Trehalose 6-phosphate + UDP  (cytosol)
   Genes: B573_RS37290

20. trehalose-6-phosphate hydrolase (TRE6PH), EC 3.2.1.93
   Water + alpha,alpha-Trehalose 6-phosphate => D-Glucose 6-phosphate + D-glucose  (cytosol)
   Genes: B573_RS49470

21. trehalose-phosphatase (TRE6PP), EC 3.1.3.12
   Water + alpha,alpha-Trehalose 6-phosphate => hydrogenphosphate + Trehalose  (cytosol)
   Genes: B573_RS37285

22. Alpha, Alpha-Trehalase (TREH), EC 3.2.1.28
   Water + Trehalose => 2 D-glucose  (cytosol)
   Genes: (WP_000934257.1 or B573_RS36170) or B573_RS41990

23. maltose O-acetyltransferase (MALTATr), EC 2.3.1.79
   Acetyl-CoA + Maltose <=> Acetyl-maltose + Coenzyme A  (cytosol)
   Genes: WP_001278792.1 or B573_RS29780

24. UDPglucose Pyrophosphohydrolase (UDPGP), EC 3.6.1.45, 3.6.1.8, 3.6.1.9
   Water + UDPglucose => D-Glucose 1-phosphate + 2 proton + UMP  (cytosol)
   Genes: B573_RS29890

Genes: B573_RS42410, B573_RS41160, WP_000871560.1, WP_001257342.1, B573_RS43365, B573_RS33385, B573_RS40045, WP_000648784.1, WP_000082246.1, B573_RS42405, B573_RS42315, WP_000993428.1, B573_RS42310, WP_001087041.1, B573_RS29430, WP_001278792.1, B573_RS29780, B573_RS29030, WP_000191399.1, B573_RS49470, B573_RS37285, B573_RS37290, WP_000934257.1, B573_RS36170, B573_RS41990, B573_RS29890